One subsystem of Model Exported from COBRA Toolbox (emilpaulitz/PCM), a genome-scale metabolic model of an organism or community that the file does not name: 5 reactions and 1 gene.

reaction | equation | compartment | EC | gene rule | PMID
(S)-3-hydroxy-3-methylglutaryl-CoA acetoacetate-lyase (acetyl-CoA-forming) | (S)-3-Hydroxy-3-methylglutaryl-CoA => [FA0705] CoA 2:0 [Acetyl coenzyme A] + 4 H+, proton + Acetoacetate | chloroplast | - | - | -
(S)-3-hydroxy-3-methylglutaryl-CoA hydro-lyase (trans-3-methylglutaconyl-CoA-forming) | (S)-3-Hydroxy-3-methylglutaryl-CoA => H2O, water + 3-Methylglutaconyl-CoA | chloroplast | - | - | -
L-Leucine:2-oxoglutarate aminotransferase | alpha-Ketoglutarate, 2-Oxoglutarate + L-Leucine => Glutamate + 4-Methyl-2-oxopentanoate | chloroplast | 2.6.1.42 | ATSus_1_3G45640 | -
L-Leucine:2-oxoglutarate aminotransferase (reversible) | Glutamate + 4-Methyl-2-oxopentanoate => alpha-Ketoglutarate, 2-Oxoglutarate + L-Leucine | chloroplast | 2.6.1.42 | ATSus_1_3G45640 | -
4-methyl-2-oxopentanoate:NAD+ oxidoreductase (CoA-mehtylpropanoylating) | 4-Methyl-2-oxopentanoate + Coenzyme A + Nicotinamide adenine dinucleotide => Nicotinamide adenine dinucleotide - reduced + 3-Methylbutanoyl-CoA + CO2, carbon dioxide | chloroplast | - | - | -

Subsystem: MetaCyc:L-leucine degradation I